One subsystem of KBase model GCF_000612685.1, a genome-scale metabolic model of Castellaniella defragrans 65Phen: 6 reactions and 5 genes.
The model file names no subsystems; reactions are grouped by the subsystem or pathway that their identifiers have in BiGG, VMH, KEGG or MetaCyc, so a group may be only a fragment of its pathway.

reaction | equation | compartment | EC | gene rule | PMID
maltose glucohydrolase | H2O + Maltose -> 2 D-Glucose | cytosol | 3.2.1.20 | BN940_RS01435 or BN940_RS16085 | -
Amylomaltase (maltotetraose) | Maltose + Maltotetraose <-> D-Glucose + Maltopentaose | cytosol | 2.4.1.25, 2.4.1.8, 3.2.1.20 | BN940_RS10840 | -
Amylomaltase (maltopentaose) | Maltose + Maltopentaose <-> D-Glucose + Maltohexaose | cytosol | 2.4.1.25, 2.4.1.8, 3.2.1.20 | BN940_RS10840 | -
Amylomaltase (maltotriose) | Maltose + Amylotriose <-> D-Glucose + Maltotetraose | cytosol | 2.4.1.25, 2.4.1.8, 3.2.1.20 | BN940_RS10840 | -
Maltose alpha-D-glucosylmutase | Maltose <-> TRHL | cytosol | 5.4.99.16 | BN940_RS10855 | -
CTP:alpha-D-glucose-1-phosphate cytidylyltransferase | CTP + Glucose-1-phosphate <-> PPi + CDP-glucose | cytosol | 2.7.7.33 | BN940_RS10375 | -

Genes: BN940_RS01435, BN940_RS16085, BN940_RS10840, BN940_RS10855, BN940_RS10375

Subsystem: Starch and sucrose metabolism